ATP-driven transport in an organism or community that the file does not name
Subsystem of B3M02 (sirno/niche_expansion_data), a genome-scale metabolic model of an organism or community that the file does not name. It holds 4 reactions and 8 genes.
The model file names no subsystems; reactions are grouped by the subsystem or pathway that their identifiers have in BiGG, VMH, KEGG or MetaCyc, so a group may be only a fragment of its pathway.

1. L-arginine transport via ABC system (ARGabc), EC 3.6.3.21
   ATP [cytosol] + H2O [cytosol] + L-Arginine [extracellular space] => ADP [cytosol] + L-Arginine [cytosol] + H+ [cytosol] + Phosphate [cytosol]
   Genes: SEED_fig_6666666_336701_peg_3212 or (SEED_fig_6666666_336701_peg_1345 and SEED_fig_6666666_336701_peg_2174) or (SEED_fig_6666666_336701_peg_1684 and SEED_fig_6666666_336701_peg_2174 and SEED_fig_6666666_336701_peg_2349 and SEED_fig_6666666_336701_peg_2351)

2. L-lysine transport via ABC system (LYSabc), EC 3.6.3.21
   ATP [cytosol] + H2O [cytosol] + L-Lysine [extracellular space] => ADP [cytosol] + H+ [cytosol] + L-Lysine [cytosol] + Phosphate [cytosol]
   Genes: SEED_fig_6666666_336701_peg_1684 and SEED_fig_6666666_336701_peg_2174 and SEED_fig_6666666_336701_peg_2349 and SEED_fig_6666666_336701_peg_2351

3. Raffinose transport via ABC system (import) (RAFFabc)
   ATP [cytosol] + H2O [cytosol] + Raffinose [extracellular space] => ADP [cytosol] + H+ [cytosol] + Phosphate [cytosol] + Raffinose [cytosol]
   Genes: SEED_fig_6666666_336701_peg_1249

4. L-threonine transport via ABC system (THRabc)
   ATP [cytosol] + H2O [cytosol] + L-Threonine [extracellular space] => ADP [cytosol] + H+ [cytosol] + Phosphate [cytosol] + L-Threonine [cytosol]
   Genes: SEED_fig_6666666_336701_peg_1641